Histidine metabolism in an organism or community that the file does not name
Subsystem of bg11-EX_photon_e:127.48-EX_fe2_e:6.61eminus05-EX_fe3_e:6.02eminus05-deletion_IsiA_28h_mv_30Context_Model (extrevaro/e-merlin), a genome-scale metabolic model of an organism or community that the file does not name. It holds 11 reactions and 13 genes.
The model file names no subsystems; reactions are grouped by the subsystem or pathway that their identifiers have in BiGG, VMH, KEGG or MetaCyc, so a group may be only a fragment of its pathway.

- H2O + NAD+ + Imidazole-4-acetaldehyde => 2 H+ + NADH + Imidazole-4-acetate in the cytosol. Imidazole acetaldeyde dehydrogenase (EC 1.2.1.3), encoded by SGL_RS15360.
- ATP C10H12N5O13P3 + Alpha-D-Ribose 5-phosphate <=> H+ + 5-Phospho-alpha-D-ribose 1-diphosphate + AMP C10H12N5O7P in the cytosol. Phosphoribosylpyrophosphate synthetase (EC 2.7.6.1), encoded by SGL_RS15555.
- ATP C10H12N5O13P3 + 5-Phospho-alpha-D-ribose 1-diphosphate => Diphosphate + 1-(5-Phosphoribosyl)-ATP in the cytosol. ATP phosphoribosyltransferase (EC 2.4.2.17), encoded by SGL_RS16845 and SGL_RS17420.
- H2O + 1-(5-Phosphoribosyl)-ATP => H+ + Diphosphate + 1-(5-Phosphoribosyl)-AMP in the cytosol. Phosphoribosyl-ATP pyrophosphatase (EC 3.6.1.31), encoded by SGL_RS18375.
- H2O + 1-(5-Phosphoribosyl)-AMP => 1-(5-Phosphoribosyl)-5-[(5-phosphoribosylamino)methylideneamino]imidazole-4-carboxamide in the cytosol. Phosphoribosyl-AMP cyclohydrolase (EC 3.5.4.19), encoded by SGL_RS18375.
- 1-(5-Phosphoribosyl)-5-[(5-phosphoribosylamino)methylideneamino]imidazole-4-carboxamide => 5-[(5-phospho-1-deoxyribulos-1-ylamino)methylideneamino]-1-(5-phosphoribosyl)imidazole-4-carboxamide in the cytosol. 1-(5-phosphoribosyl)-5-[(5-phosphoribosylamino)methylideneamino)imidazole-4-carboxamide isomerase (EC 5.3.1.16), encoded by SGL_RS17225.
- L-Glutamine + 5-[(5-phospho-1-deoxyribulos-1-ylamino)methylideneamino]-1-(5-phosphoribosyl)imidazole-4-carboxamide => H+ + 5-Amino-1-(5-Phospho-D-ribosyl)imidazole-4-carboxamide + L-Glutamate + D-erythro-1-(Imidazol-4-yl)glycerol 3-phosphate in the cytosol. Imidazole-glycerol-3-phosphate synthase (EC 2.4.2.-, 4.1.3.-, 4.3.2.), encoded by SGL_RS10250 or SGL_RS15330.
- D-erythro-1-(Imidazol-4-yl)glycerol 3-phosphate => H2O + 3-(Imidazol-4-yl)-2-oxopropyl phosphate in the cytosol. Imidazoleglycerol-phosphate dehydratase (EC 4.2.1.19), encoded by SGL_RS15395.
- L-Glutamate + 3-(Imidazol-4-yl)-2-oxopropyl phosphate => 2-Oxoglutarate + L-Histidinol phosphate in the cytosol. Histidinol-phosphate transaminase (EC 2.6.1.9), encoded by SGL_RS08515.
- H2O + L-Histidinol phosphate => Phosphate + L-Histidinol in the cytosol. Histidinol-phosphatase (EC 3.1.3.15), encoded by SGL_RS15280.
- H2O + 2 NAD+ + L-Histidinol => 3 H+ + 2 NADH + L-Histidine in the cytosol. Histidinol dehydrogenase (EC 1.1.1.23), encoded by SGL_RS03870 or SGL_RS04465.